One subsystem of Model Exported from COBRA Toolbox (emilpaulitz/PCM), a genome-scale metabolic model of an organism or community that the file does not name: 6 reactions and 1 gene.

1. UTP:alpha-D-galactose-1-phosphate uridylyltransferase, EC 2.7.7.10, 2.7.7.64
   Uridine triphosphate + alpha-D-Galactose 1-phosphate + 0.44804 prot_standard => Diphosphate, Pyrophosphate + UDP-alpha-D-galactose + H+, proton  (chloroplast)
   Rhea 14209, 14210; KEGG R00502; MetaNetX MNXR144933
   Note: Evidence and GPR from Uniprot or BRENDA

2. UTP:alpha-D-galactose-1-phosphate uridylyltransferase (reversible), EC 2.7.7.10, 2.7.7.64
   Diphosphate, Pyrophosphate + UDP-alpha-D-galactose + H+, proton + 0.44804 prot_standard => Uridine triphosphate + alpha-D-Galactose 1-phosphate  (chloroplast)
   Rhea 14209, 14210; KEGG R00502; MetaNetX MNXR144933
   Note: Evidence and GPR from Uniprot or BRENDA

3. ATP:alpha-D-galactose 1-phosphotransferase (reversible), EC 2.7.1.6
   Adenosine 5-diphosphate + alpha-D-Galactose 1-phosphate + 0.44804 prot_standard => Adenosine 5-triphosphate + H+, proton + alpha-D-Galactose  (chloroplast)
   Rhea 13553, 13554; KEGG R01092; MetaNetX MNXR198785
   Note: Evidence and GPR from Uniprot or BRENDA

4. ATP:alpha-D-galactose 1-phosphotransferase, EC 2.7.1.6
   Adenosine 5-triphosphate + H+, proton + alpha-D-Galactose + 0.44804 prot_standard => Adenosine 5-diphosphate + alpha-D-Galactose 1-phosphate  (chloroplast)
   Rhea 13553, 13554; KEGG R01092; MetaNetX MNXR198785
   Note: Evidence and GPR from Uniprot or BRENDA

5. UDPG epimerase (reversible), EC 5.1.3.2
   UDP-alpha-D-galactose + 0.188198 prot_G00545 => UDP-Glucose  (chloroplast)
   Genes: ATAre_6_2G37770
   Rhea 22168, 22169; KEGG R00291; MetaNetX MNXR152254

6. UDPG epimerase, EC 5.1.3.2
   UDP-Glucose + 0.188198 prot_G00545 => UDP-alpha-D-galactose  (chloroplast)
   Genes: ATAre_6_2G37770
   Rhea 22168, 22169; KEGG R00291; MetaNetX MNXR152254

Subsystem: MetaCyc:D-galactose detoxification